Urea cycle/amino group metabolism in an organism or community that the file does not name
Subsystem of Skeletal Muscle ['T3(81385)'] (ACabbia/tissueModels-distance), a genome-scale metabolic model of an organism or community that the file does not name. It holds 9 reactions and 13 genes.
The model file names no subsystems; reactions are grouped by the subsystem or pathway that their identifiers have in BiGG, VMH, KEGG or MetaCyc, so a group may be only a fragment of its pathway.

reaction | equation | compartment | EC | gene rule | PMID
arginase | L-argininium(1+) + H2O → ornithine + Urea | cytoplasm | 3.5.3.1 | HGNC:663 or HGNC:664 | -
glycine amidinotransferase (c) | L-argininium(1+) + glycine ⇌ guanidinoacetic acid + ornithine | cytoplasm | 2.1.4.1 | HGNC:4175 | -
guanidinoacetate N-methyltransferase (c) | S-adenosyl-L-methionine + guanidinoacetic acid ⇌ S-adenosyl-L-homocysteine + creatine + H+ | cytoplasm | 2.1.1.2 | HGNC:4136 | -
ATP Creatine kinase (c) | ATP(4-) + creatine ⇌ ADP(3-) + H+ + N-phosphocreatinate(2-) | cytoplasm | 2.7.3.2 | (HGNC:1991 and HGNC:1994) or HGNC:1991 or HGNC:1994 | -
Urea transport via diffusion | Urea [cytoplasm] ⇌ Urea [mitochondrion] | several | - | HGNC:643 | -
arginase (m) | L-argininium(1+) + H2O → ornithine + Urea | mitochondrion | 3.5.3.1 | HGNC:664 | -
ornithine transaminase reversible (m) | 2-oxoglutarate(2-) + ornithine ⇌ L-glutamic 5-semialdehyde + L-glutamate(1-) | mitochondrion | 2.6.1.13 | HGNC:8091 | -
ATP Creatine kinase | ATP(4-) + creatine ⇌ ADP(3-) + H+ + N-phosphocreatinate(2-) | mitochondrion | 2.7.3.2 | HGNC:1995 or HGNC:1996 or HGNC:31736 | -
spermine synthase | S-adenosylmethioninaminium + spermidine(3+) → 5'-S-methyl-5'-thioadenosine + H+ + spermine(4+) | cytoplasm | 2.5.1.16, 2.5.1.22 | HGNC:11123 or HGNC:11296 | -